BO (cumbof/muODE): CDP-diacylglycerol biosynthesis III
Organism: an organism or community that the file does not name
15 reactions and 1 gene.

- CTP + 1,2-diacyl-sn-glycerol 3-phosphate <=> H+ + PPi + CDP-diacylglycerol in the cytosol. CTP:phosphatidate cytidyltransferase (EC 2.7.7.41), encoded by CP012938_1_4605. KEGG R01799; MetaNetX MNXR107177.
- CTP + 1,2-didodecanoyl-sn-glycerol 3-phosphate => H+ + PPi + CDP-1,2-didodecanoylglycerol in the cytosol. CDP-diacylglycerol synthetase (n-C12:0) (EC 2.7.7.41), encoded by CP012938_1_4605.
- CTP + 1,2-ditetradecanoyl-sn-glycerol 3-phosphate => H+ + PPi + CDP-1,2-ditetradecanoylglycerol in the cytosol. CDP-diacylglycerol synthetase (n-C14:0) (EC 2.7.7.41), encoded by CP012938_1_4605.
- CTP + 1,2-ditetradec-7-enoyl-sn-glycerol 3-phosphate => H+ + PPi + CDP-1,2-ditetradec-7-enoylglycerol in the cytosol. CDP-diacylglycerol synthetase (n-C14:1) (EC 2.7.7.41), encoded by CP012938_1_4605.
- CTP + 1,2-dihexadecanoyl-sn-glycerol 3-phosphate => H+ + PPi + CDP-1,2-dihexadecanoylglycerol in the cytosol. CDP-diacylglycerol synthetase (n-C16:0) (EC 2.7.7.41), encoded by CP012938_1_4605.
- CTP + 1,2-dihexadec-9-enoyl-sn-glycerol 3-phosphate => H+ + PPi + CDP-1,2-dihexadec-9-enoylglycerol in the cytosol. CDP-diacylglycerol synthetase (n-C16:1) (EC 2.7.7.41), encoded by CP012938_1_4605.
- CTP + 1,2-dioctadecanoyl-sn-glycerol 3-phosphate => H+ + PPi + CDP-1,2-dioctadecanoylglycerol in the cytosol. CDP-diacylglycerol synthetase (n-C18:0) (EC 2.7.7.41), encoded by CP012938_1_4605.
- CTP + 1,2-dioctadec-11-enoyl-sn-glycerol 3-phosphate => H+ + PPi + CDP-1,2-dioctadec-11-enoylglycerol in the cytosol. CDP-diacylglycerol synthetase (n-C18:1) (EC 2.7.7.41), encoded by CP012938_1_4605.
- CTP + 1,2-diisoheptadecanoyl-sn-glycerol 3-phosphate <=> H+ + PPi + CDP-1,2-diisoheptadecanoylglycerol in the cytosol. isoheptadecanoyl-phosphatidate cytidylyltransferase (EC 2.7.7.41), encoded by CP012938_1_4605.
- CTP + 1,2-dianteisoheptadecanoyl-sn-glycerol 3-phosphate <=> H+ + PPi + CDP-1,2-dianteisoheptadecanoylglycerol in the cytosol. anteisoheptadecanoyl-phosphatidate cytidylyltransferase (EC 2.7.7.41), encoded by CP012938_1_4605.
- CTP + 1,2-diisotetradecanoyl-sn-glycerol 3-phosphate <=> H+ + PPi + CDP-1,2-diisotetradecanoylglycerol in the cytosol. isotetradecanoyl-phosphatidate cytidylyltransferase (EC 2.7.7.41), encoded by CP012938_1_4605.
- CTP + 1,2-diisopentadecanoyl-sn-glycerol 3-phosphate <=> H+ + PPi + CDP-1,2-diisopentadecanoylglycerol in the cytosol. isopentadecanoyl-phosphatidate cytidylyltransferase (EC 2.7.7.41), encoded by CP012938_1_4605.
- CTP + 1,2-dianteisopentadecanoyl-sn-glycerol 3-phosphate <=> H+ + PPi + CDP-1,2-dianteisopentadecanoylglycerol in the cytosol. anteisopentadecanoyl-phosphatidate cytidylyltransferase (EC 2.7.7.41), encoded by CP012938_1_4605.
- CTP + 1,2-diisohexadecanoyl-sn-glycerol 3-phosphate <=> H+ + PPi + CDP-1,2-diisohexadecanoylglycerol in the cytosol. isohexadecanoyl-phosphatidate cytidylyltransferase (EC 2.7.7.41), encoded by CP012938_1_4605.
- CTP + 2-O-(3’-hydroxy)geranyl-3-O-geranyl-sn-glycerol => PPi + CDP-2-O-(3’-hydroxy)geranyl-3-O-geranyl-sn-glycerol in the cytosol. CDP-2-O-(3'-hydroxy)geranyl-3-O-geranyl-sn-glycerol synthase (EC 2.7.7.41), encoded by CP012938_1_4605.